Cholesterol metabolism in Homo sapiens
Subsystem of HOP92 (SysBioChalmers/EnzymeConstrained_humanModels), a genome-scale metabolic model of Homo sapiens. It holds 50 reactions and 26 genes.

reaction | equation | compartment | EC | gene rule | PMID
HMR_1437 | acetoacetyl-CoA + acetyl-CoA + H2O => CoA + H+ + HMG-CoA | cytosol | 2.3.3.10 | HMGCS1 | 7913309, 11087424, 11108725, 1358203, 7893153
HMR_1451 | (R)-5-diphosphomevalonate + ATP => ADP + CO2 + isopentenyl-pPP + Pi | cytosol | 4.1.1.33 | MVD | 8626466, 11108725, 12121718, 12520181, 12736493, 12913254, 14972328, 15467276, 17180682, 9375384
HMR_1457 | dimethylallyl-PP + isopentenyl-pPP => geranyl-PP + PPi | cytosol | 2.5.1.1, 2.5.1.10, 2.5.1.29 | GGPS1 or FDPS | 10026212, 9741684, 16684881, 11108725, 12121718, 17180682, 7295734, 8119922, 8188698
HMR_1460 | geranyl-PP + isopentenyl-pPP => farnesyl-PP + PPi | cytosol | 2.5.1.1, 2.5.1.10, 2.5.1.29 | GGPS1 or FDPS | 10026212, 9741684, 16684881, 11108725, 12121718, 17180682, 7295734, 8119922, 8188698
HMR_1531 | H+ + NADH + O2 + provitamin D3 => 27alpha-hydroxy-7-dehydrocholesterol + H2O + NAD+ | cytosol | 1.14.13.15 | CYP27A1 | 11254748, 12581873
HMR_1570 | H+ + NADPH + zymosterol => cholestenol + NADP+ | cytosol | 1.3.1.72 | DHCR24 | 12162789, 9291139, 9638657
HMR_1577 | HMG-CoA => acetoacetate + acetyl-CoA | mitochondria | 4.1.3.4 | HMGCL | 8440722, 164460
HMR_1576 | acetoacetate + ATP + CoA => acetoacetyl-CoA + AMP + PPi | mitochondria | 6.2.1.16 | AACS | 4073493
HMR_3105 | acetoacetyl-CoA + CoA <=> 2 acetyl-CoA | peroxisome | 2.3.1.9 | ACAT2 | 10064897, 10806397, 1121274, 11330060, 15733928, 1679347, 16927236, 17236799, 1735445, 1979337, 3194209, 6131897, 6378901, 7911016, 8241273
HMR_4630 | 2 H+ + HMG-CoA + 2 NADPH => (R)-mevalonate + CoA + 2 NADP+ | peroxisome | 1.1.1.34 | HMGCR | 10698924, 11108725, 12454262, 3745272, 3883347
MEVK1x: Mevalonate Kinase (ATP) | (R)-mevalonate + ATP => ADP + H+ + (R)-5-phosphomevalonate | peroxisome | 2.7.1.36 | MVK | 11111079
PMEVKx: Phosphomevalonate Kinase | ATP + (R)-5-phosphomevalonate => ADP + (R)-5-diphosphomevalonate | peroxisome | 2.7.4.2 | PMVK | 11111079
DPMVDx: Diphosphomevalonate Decarboxylase | ATP + (R)-5-diphosphomevalonate => ADP + CO2 + isopentenyl-pPP + Pi | peroxisome | 4.1.1.33 | MVD | 8188698
DMATTx: Dimethylallyltranstransferase | isopentenyl-pPP + dimethylallyl-PP => PPi + geranyl-PP | peroxisome | 2.5.1.1 | FDPS | 8188698
GRTTx: Geranyltranstransferase | isopentenyl-pPP + geranyl-PP => PPi + farnesyl-PP | peroxisome | 2.5.1.10 | FDPS | 8188698
IPDDIx: Isopentenyl-Diphosphate D-Isomerase | isopentenyl-pPP <=> dimethylallyl-PP | peroxisome | 5.3.3.2 | IDI1 | 11111079
HMGLx: Hydroxymethylglutaryl Coenzyme A Lyase | HMG-CoA => acetyl-CoA + acetoacetate | peroxisome | 4.1.3.4 | HMGCL | 11111079
SOAT11: Sterol O-Acyltransferase (Acyl-Coenzyme A: Cholesterol Acyltransferase) 1 | cholesterol + R Group 1 Coenzyme A => CoA + Cholesterol Ester | cytosol | 2.4.99.9 | SOAT1 | 15850387, 8407899
SQLSr: Squalene Synthase | H+ + NADPH + 2 farnesyl-PP => NADP+ + 2 PPi + squalene | endoplasmic reticulum | 2.5.1.21 | FDFT1 | 1318747
SQLEr: Squalene Epoxidase, Endoplasmic Reticular (NADP) | H+ + NADPH + O2 + squalene => H2O + NADP+ + squalene 2,3-oxide | endoplasmic reticulum | 1.14.99.7 | SQLE | 1964954
LNSTLSr: Lanosterol Synthase | squalene 2,3-oxide => lanosterol | endoplasmic reticulum | 5.4.99.7 | LSS | 17925399, 17925400, 18830876, 18830877
r0781: Lanosterol, NADPH:Oxygen Oxidoreductase (14-Methyl Cleaving) | 2 H+ + 3 NADPH + 3 O2 + lanosterol <=> formate + 4 H2O + 3 NADP+ + 4,4-dimethyl-5alpha-cholesta-8,14,24-trien-3beta-ol | endoplasmic reticulum | 1.14.13.70 | CYP51A1 | 11969204, 7946524
C14STRr: C-14 Sterol Reductase | H+ + NADPH + 4,4-dimethyl-5alpha-cholesta-8,14,24-trien-3beta-ol => NADP+ + 14-demethyllanosterol | endoplasmic reticulum | 1.3.1.70 | TM7SF2 | 16784888
C4STMO1r: C-4 Sterol Methyl Oxidase (4, 4-Dimethylzymosterol) | 3 H+ + 3 NADPH + 3 O2 + 14-demethyllanosterol => 4 H2O + 3 NADP+ + 4alpha-carboxy-4beta-methyl-5alpha-cholesta-8,24-dien-3beta-ol | endoplasmic reticulum | 4.2.1.17 | MSMO1 | -
C3STDH1Pr: C-3 Sterol Dehydrogenase (4-Methylzymosterol) | NADP+ + 4alpha-carboxy-4beta-methyl-5alpha-cholesta-8,24-dien-3beta-ol => CO2 + H+ + NADPH + 3-keto-4-methylzymosterol | endoplasmic reticulum | - | NSDHL | 10710235, 14506130
C4STMO2Pr: C-4 Methyl Sterol Oxidase | NADP+ + O2 + 3-keto-4-methylzymosterol => CO2 + H+ + NADPH + Zymosterol Intermediate 2 | endoplasmic reticulum | - | NSDHL | -
C3STKR2r: C-3 Sterol Keto Reductase (Zymosterol) | H+ + NADPH + Zymosterol Intermediate 2 => NADP+ + zymosterol | endoplasmic reticulum | 4.2.1.17 | HSD17B4 | 12829805
EBP1r: 3-Beta-Hydroxysteroid-Delta (8), Delta (7)-Isomerase | zymosterol => 5alpha-cholesta-7,24-dien-3beta-ol | endoplasmic reticulum | 5.3.3.5 | EBP | 10391219
LSTO1r: Lathosterol Oxidase | H+ + NADPH + O2 + 5alpha-cholesta-7,24-dien-3beta-ol => 2 H2O + NADP+ + 7-dehydrodesmosterol | endoplasmic reticulum | 1.3.3.2 | SC5D | 10344195
DHCR71r: 7-Dehydrocholesterol Reductase | H+ + NADPH + 7-dehydrodesmosterol => NADP+ + desmosterol | endoplasmic reticulum | 1.3.1.21 | DHCR7 | 9465114
DHCR243r: 24-Dehydrocholesterol Reductase [Precursor] | FADH2 + desmosterol => cholesterol + FAD | endoplasmic reticulum | 2.3.1.42 | DHCR24 | 17984220, 19520779, 19520780
DSREDUCr: Desmosterol Reductase | H+ + NADPH + desmosterol => cholesterol + NADP+ | endoplasmic reticulum | - | DHCR24 | 17015489, 18216769, 6833883, 11229876
r0783: Lanosterol D24-Reductase | NADP+ + lathosterol <=> H+ + NADPH + 5alpha-cholesta-7,24-dien-3beta-ol | endoplasmic reticulum | 1.3.1.72 | DHCR24 | 7946524
r1380: Delta24-Sterol Reductase | H+ + NADPH + zymosterol <=> NADP+ + cholestenol | endoplasmic reticulum | 1.3.1.72 | DHCR24 | 12162789, 9291139, 9638657
EBP2r: 3-Beta-Hydroxysteroid-Delta (8), Delta (7)-Isomerase | cholestenol => lathosterol | endoplasmic reticulum | 5.3.3.5 | EBP | 10391219
LSTO2r: Lathosterol Oxidase | H+ + NADPH + O2 + lathosterol => 2 H2O + NADP+ + provitamin D3 | endoplasmic reticulum | 1.3.3.2 | SC5D | 10344195
DHCR72r: 7-Dehydrocholesterol Reductase | H+ + NADPH + provitamin D3 => cholesterol + NADP+ | endoplasmic reticulum | 1.3.1.21 | DHCR7 | 15670717
r1381: 5Alpha-Cholest-7-En-3Beta-Ol Delta7-Delta8-Isomerase | lathosterol <=> cholestenol | endoplasmic reticulum | 5.3.3.5 | EBP | 12133002, 4475632, 5810070
C4STMO2r: C-4 Methyl Sterol Oxidase | NAD+ + O2 + 3-keto-4-methylzymosterol => CO2 + H+ + NADH + Zymosterol Intermediate 2 | endoplasmic reticulum | - | MSMO1 or NSDHL | -
C3STDH1r: C-3 Sterol Dehydrogenase (4-Methylzymosterol) | NAD+ + 4alpha-carboxy-4beta-methyl-5alpha-cholesta-8,24-dien-3beta-ol => CO2 + H+ + NADH + 3-keto-4-methylzymosterol | endoplasmic reticulum | 5.3.3.1 | NSDHL | 12829805
r0780: 4, 4-Dimethyl-5A-Cholesta-8, 24-Dien-3B-Ol:NADP+ D14-Oxidoreductase | NADP+ + 14-demethyllanosterol <=> H+ + NADPH + 4,4-dimethyl-5alpha-cholesta-8,14,24-trien-3beta-ol | endoplasmic reticulum | 1.3.1.70 | TM7SF2 | 11969204, 7946524
r0575: Presqualene Diphosphate:Farnesyl-Diphosphate Farnesyltransferase | H+ + NADPH + presqualene-PP <=> NADP+ + PPi + squalene | endoplasmic reticulum | 2.5.1.21 | FDFT1 | 10449533, 1527001, 7864626, 8509416
r0170: Farnesyl-Diphosphate:Farnesyl-Diphosphate Farnesyltransferase | 2 farnesyl-PP <=> PPi + presqualene-PP | endoplasmic reticulum | 2.5.1.21 | FDFT1 | 11108725, 1527001, 17180682, 7864626, 8509416
RE3134C: Delta14-Sterol Reductase | H+ + NADPH + 4,4-Dimethylcholesta-8(9),14-Dien-3Beta-Ol <=> 4,4-dimethyl-5alpha-cholesta-8-en-3-beta-ol + NADP+ | cytosol | 1.3.1.70 | TM7SF2 | 11111101
XOLEST183CEH: Hydrolysis of 1-Gamma-Linolenoyl-Cholesterol, Cholesterol-Ester (18:3, Delta 6, 9, 12) | H2O + 1-Gamma-Linolenoyl-Cholesterol, Cholesterol-Ester (18:3, Delta 6, 9, 12) => cholesterol + gamma-linolenate + H+ | lysosome | 3.1.1.13 | LIPA | 377822
XOLEST182CEH: Hydrolysis of 1-Linoleoyl-Cholesterol, Cholesterol-Ester (18:2, Delta 9, 12) | H2O + 1-Linoleoyl-Cholesterol, Cholesterol-Ester (18:2, Delta 9, 12) => cholesterol + H+ + linoleate | lysosome | 3.1.1.13 | LIPA | 377822
XOLEST181CEH: Hydrolysis of 1-Vaccenoyl-Cholesterol, Cholesterol-Ester (18:1, Delta 11) | H2O + 1-Vaccenoyl-Cholesterol, Cholesterol-Ester (18:1, Delta 11) => cholesterol + cis-vaccenic acid + H+ | lysosome | 3.1.1.13 | LIPA | 377822
XOLEST205CEH: Hydrolysis of 1-Timnodnoyl-Cholesterol, Cholesterol-Ester (20:5, Delta 5, 8, 11, 14, 17) | H2O + 1-Timnodnoyl-Cholesterol, Cholesterol-Ester (20:5, Delta 5,8,11,14,17) => cholesterol + EPA + H+ | lysosome | 3.1.1.13 | LIPA | 377822
XOLEST204CEH: Hydrolysis of Cholesteryl Arachidonate, Cholesterol-Ester (20:4, Delta 5, 8, 11, 14) | H2O + Cholesteryl Arachidonate, Cholesterol-Ester (20:4, Delta 5,8,11,14) => arachidonate + cholesterol + H+ | lysosome | 3.1.1.13 | LIPA | 377822
XOLEST226CEH: Hydrolysis of Cholesteryl Docosahexanoate, Cholesterol-Ester (22:6, Delta 4, 7, 10, 13, 16, 19) | H2O + Cholesteryl Docosahexanoate, Cholesterol-Ester (22:6, Delta 4,7,10,13,16,19) => cholesterol + DHA + H+ | lysosome | 3.1.1.13 | LIPA | 377822